One subsystem of AGORA2 Clostridium botulinum BKT015925, a genome-scale metabolic model of Clostridium botulinum BKT015925, version 2.01: 12 reactions and 19 genes.

- alpha-Amino acid + H2O + NADP+ <=> 2-Oxocarboxylate + NADPH + Ammonium in the cytosol. alpha-amino acid:NADP+ oxidoreductase (deaminating), encoded by WP_013726358.1.
- Amide + H2O <=> R total + Ammonium in the cytosol. Amide hydrolase, encoded by (CBC4_RS04070 or CBC4_RS02055) or CBC4_RS14050.
- 2,3-bisphosphonato-D-glycerate(5-) + ATP + H+ <=> ADP + Cyclic 2,3-bisphospho-D-glycerate + phosphate in the cytosol. cyclic 2,3-diphosphoglycerate synthase, encoded by WP_013726624.1 or CBC4_RS12300.
- L-arginine + Glyceraldehyde 3-phosphate <=> H+ + L-N2-(2-Carboxyethyl)arginine + phosphate in the cytosol. D-Glyceraldehyde 3-phosphate phosphatase, encoded by CBC4_RS11350 or CBC4_RS00380 or WP_013726433.1 or WP_029169428.1.
- CO2 + H2O <=> H+ + Bicarbonate in the cytosol. Carboxylic Acid Dissociation (EC 4.2.1.1), encoded by WP_013725825.1.
- Peptidylproline-(Omega=0) <=> Peptidylproline-(Omega=180) in the cytosol. Peptidylproline Cis-Trans-Isomerase (EC 5.2.1.8), encoded by WP_013726658.1 or WP_013724383.1.
- tRNA-Containing-N7-Methylguanine + S-Adenosyl-L-homocysteine + H+ <=> tRNA-Guanine + S-Adenosyl-L-methionine in the cytosol. S-Adenosyl-L-Methionine:tRNA Guanine N7-Methyltransferase; (EC 2.1.1.33), encoded by WP_013720807.1.
- 2-Hydroxymethylnaphthalene + NAD+ <=> 2-Naphthaldehyde + H+ + NADH in the cytosol. alcohol:NAD+ oxidoreductase, encoded by WP_019278609.1 or WP_013725933.1 or WP_013726137.1 or WP_019278548.1.
- 1-Hydroxymethylnaphthalene + NAD+ <=> 1-Naphthaldehyde + H+ + NADH in the cytosol. alcohol:NAD+ oxidoreductase, encoded by WP_019278609.1 or WP_013725933.1 or WP_019278548.1 or WP_013726137.1.
- Primary alcohol + NAD+ <=> Aldehyde + H+ + NADH in the cytosol. primary_alcohol:NAD+ oxidoreductase, encoded by WP_013725933.1 or WP_019278548.1 or WP_013726137.1 or WP_019278609.1.
- [Acetyl-CoA carboxylase] phosphate + H2O <=> [Acetyl-CoA carboxylase] + H+ + phosphate in the cytosol. [Acetyl-CoA carboxylase] phosphate phosphohydrolase, encoded by WP_013726449.1.
- Secondary alcohol + NAD+ <=> H+ + Ketone + NADH in the cytosol. Secondary_alcohol:NAD+ oxidoreductase, encoded by WP_013726137.1 or WP_019278548.1 or WP_013725933.1 or WP_019278609.1.

Genes: WP_013726358.1, CBC4_RS04070, CBC4_RS02055, CBC4_RS14050, WP_013726624.1, CBC4_RS12300, CBC4_RS11350, CBC4_RS00380, WP_013726433.1, WP_029169428.1, WP_013725825.1, WP_013726658.1, WP_013724383.1, WP_013720807.1, WP_019278609.1, WP_013725933.1, WP_013726137.1, WP_019278548.1, WP_013726449.1

Subsystem: Miscellaneous